Pathway: Biosynthesis of nucleotide sugars - Candidatus Brocadia sp. Ega_18-Q3-R5-49_MAXAC.112v2
KEGG pathway broc01250
Organism: Candidatus Brocadia sp. Ega_18-Q3-R5-49_MAXAC.112v2 (Prokaryotes > Bacteria > Planctomycetota > Brocadia)
The steps and any description are KEGG's general ones. This genome's genes are matched to them by orthology.
Class: Pathway map

CMP-KDO biosynthesis, ribulose-5P => CMP-KDO (module M00063, complete in this genome)
Step 1: D-Ribulose 5-phosphate => D-Arabinose 5-phosphate. D-Arabinose 5-phosphate <=> D-Ribulose 5-phosphate (R01530, EC 5.3.1.13). Catalysed by arabinose-5-phosphate isomerase: IPI25_08530.
Step 2: D-Arabinose 5-phosphate => 3-Deoxy-D-manno-octulosonate 8-phosphate. 3-Deoxy-D-manno-octulosonate 8-phosphate + Orthophosphate <=> Phosphoenolpyruvate + D-Arabinose 5-phosphate + H2O (R03254, EC 2.5.1.55). Catalysed by 2-dehydro-3-deoxyphosphooctonate aldolase (KDO 8-P synthase): kdsA (IPI25_04430).
Step 3: 3-Deoxy-D-manno-octulosonate 8-phosphate => 3-Deoxy-D-manno-octulosonate. 3-Deoxy-D-manno-octulosonate 8-phosphate + H2O <=> 3-Deoxy-D-manno-octulosonate + Orthophosphate (R03350, EC 3.1.3.45). Catalysed by 3-deoxy-D-manno-octulosonate 8-phosphate phosphatase (KDO 8-P phosphatase): IPI25_08525.
Step 4: 3-Deoxy-D-manno-octulosonate => CMP-3-deoxy-D-manno-octulosonate. CTP + 3-Deoxy-D-manno-octulosonate <=> Diphosphate + CMP-3-deoxy-D-manno-octulosonate (R03351, EC 2.7.7.38). Catalysed by 3-deoxy-manno-octulosonate cytidylyltransferase (CMP-KDO synthetase): kdsB (IPI25_11695).

dTDP-L-Rha biosynthesis, Glc-1P => dTDP-L-Rha (module M00793, complete in this genome)
Step 1: D-Glucose 1-phosphate => dTDP-glucose. dTTP + D-Glucose 1-phosphate <=> Diphosphate + dTDP-glucose (R02328, EC 2.7.7.24). Catalysed by glucose-1-phosphate thymidylyltransferase: rfbA (IPI25_13025); UDP-N-acetylglucosamine diphosphorylase / glucose-1-phosphate thymidylyltransferase / UDP-N-acetylgalactosamine diphosphorylase / glucosamine-1-phosphate N-acetyltransferase / galactosamine-1-phosphate N-acetyltransferase: IPI25_07910.
Step 2: dTDP-glucose => dTDP-4-oxo-6-deoxy-D-glucose. dTDP-glucose <=> dTDP-4-oxo-6-deoxy-D-glucose + H2O (R06513, EC 4.2.1.46). Catalysed by dTDP-glucose 4,6-dehydratase: rfbB (IPI25_04365), IPI25_11245.
Step 3: dTDP-4-oxo-6-deoxy-D-glucose <=> dTDP-4-dehydro-beta-L-rhamnose (R06514, EC 5.1.3.13). Catalysed by dTDP-4-dehydrorhamnose 3,5-epimerase: rfbC (IPI25_05935), rfbC (IPI25_13020).
Step 4: dTDP-4-dehydro-beta-L-rhamnose => dTDP-L-rhamnose. dTDP-L-rhamnose + NADP+ <=> dTDP-4-dehydro-beta-L-rhamnose + NADPH + H+ (R02777, EC 1.1.1.133). Catalysed by dTDP-4-dehydrorhamnose reductase: IPI25_00890, IPI25_12995, rfbD (IPI25_14450).

GDP-Man biosynthesis, Fru-6P => GDP-Man (module M01000, complete in this genome)
Step 1: D-Fructose 6-phosphate <=> D-Mannose 6-phosphate. D-Mannose 6-phosphate <=> D-Fructose 6-phosphate (R00772, EC 5.3.1.8). Catalysed by mannose-1-phosphate guanylyltransferase / mannose-6-phosphate isomerase: IPI25_07815.
Step 2: D-Mannose 6-phosphate <=> D-Mannose 1-phosphate (R01818, EC 5.4.2.8). Catalysed by phosphomannomutase: IPI25_11255.
Step 3: D-Mannose 1-phosphate => GDP-mannose. GTP + D-Mannose 1-phosphate <=> Diphosphate + GDP-mannose (R00885, EC 2.7.7.13). Catalysed by mannose-1-phosphate guanylyltransferase / mannose-6-phosphate isomerase: IPI25_07815.

UDP-GlcA/GalA biosynthesis, UDP-Glc => UDP-GlcA => UDP-GalA (module M00999, complete in this genome)
Step 1: UDP-glucose => UDP-glucuronate. UDP-glucose + H2O + 2 NAD+ <=> UDP-glucuronate + 2 NADH + 2 H+ (R00286, EC 1.1.1.22). Catalysed by UDPglucose 6-dehydrogenase: IPI25_09490.
Step 2: UDP-glucuronate <=> UDP-D-galacturonate (R01385, EC 5.1.3.6). Catalysed by UDP-glucuronate 4-epimerase: IPI25_03925.

UDP-MurNAc biosynthesis, Fru-6P => UDP-MurNAc (module M00995, partly present)
Step 1: D-Fructose 6-phosphate => D-Glucosamine 6-phosphate. L-Glutamine + D-Fructose 6-phosphate <=> L-Glutamate + D-Glucosamine 6-phosphate (R00768, EC 2.6.1.16). Catalysed by glutamine---fructose-6-phosphate transaminase (isomerizing): glmS (IPI25_13570).
Step 2: D-Glucosamine 6-phosphate => alpha-D-Glucosamine 1-phosphate. Reaction R02060. No gene is listed for this step.
Step 3: alpha-D-Glucosamine 1-phosphate => N-Acetyl-alpha-D-glucosamine 1-phosphate. Acetyl-CoA + alpha-D-Glucosamine 1-phosphate <=> CoA + N-Acetyl-alpha-D-glucosamine 1-phosphate (R05332, EC 2.3.1.157). Catalysed by UDP-N-acetylglucosamine diphosphorylase / glucose-1-phosphate thymidylyltransferase / UDP-N-acetylgalactosamine diphosphorylase / glucosamine-1-phosphate N-acetyltransferase / galactosamine-1-phosphate N-acetyltransferase: IPI25_07910.
Step 4: N-Acetyl-alpha-D-glucosamine 1-phosphate => UDP-N-acetyl-alpha-D-glucosamine. UTP + N-Acetyl-alpha-D-glucosamine 1-phosphate <=> Diphosphate + UDP-N-acetyl-alpha-D-glucosamine (R00416, EC 2.7.7.23). Catalysed by UDP-N-acetylglucosamine/UDP-N-acetylgalactosamine diphosphorylase: IPI25_12120; UDP-N-acetylglucosamine diphosphorylase / glucose-1-phosphate thymidylyltransferase / UDP-N-acetylgalactosamine diphosphorylase / glucosamine-1-phosphate N-acetyltransferase / galactosamine-1-phosphate N-acetyltransferase: IPI25_07910.
Step 5: UDP-N-acetyl-alpha-D-glucosamine => UDP-N-acetyl-3-(1-carboxyvinyl)-D-glucosamine. Phosphoenolpyruvate + UDP-N-acetyl-alpha-D-glucosamine <=> UDP-N-acetyl-3-(1-carboxyvinyl)-D-glucosamine + Orthophosphate (R00660, EC 2.5.1.7). Catalysed by UDP-N-acetylglucosamine 1-carboxyvinyltransferase: murA (IPI25_03155).
Step 6: UDP-N-acetyl-3-(1-carboxyvinyl)-D-glucosamine => UDP-N-acetylmuramate. UDP-N-acetylmuramate + NAD+ <=> UDP-N-acetyl-3-(1-carboxyvinyl)-D-glucosamine + NADH + H+ (R03191, EC 1.3.1.98). Catalysed by UDP-N-acetylmuramate dehydrogenase: murB (IPI25_07765). Alternatively: UDP-N-acetylmuramate + NADP+ <=> UDP-N-acetyl-3-(1-carboxyvinyl)-D-glucosamine + NADPH + H+ (R03192, EC 1.3.1.98). Catalysed by UDP-N-acetylmuramate dehydrogenase: murB.

ADP-LDmanHep biosynthesis, sedoheptulose-7P => ADP-LDmanHep (module M00064, partly present)
Step 1: Sedoheptulose 7-phosphate <=> D-glycero-beta-D-manno-Heptose 7-phosphate (R05645, EC 5.3.1.28). Catalysed by D-sedoheptulose 7-phosphate isomerase: IPI25_05390.
Step 2: D-glycero-beta-D-manno-Heptose 7-phosphate => D-glycero-beta-D-manno-Heptose 1,7-bisphosphate. ATP + D-glycero-beta-D-manno-Heptose 7-phosphate <=> ADP + D-glycero-beta-D-manno-Heptose 1,7-bisphosphate (R05646, EC 2.7.1.167). Catalysed by D-glycero-beta-D-manno-heptose-7-phosphate kinase: IPI25_05380.
Step 3: D-glycero-beta-D-manno-Heptose 1,7-bisphosphate => D-glycero-beta-D-manno-Heptose 1-phosphate. D-glycero-beta-D-manno-Heptose 1,7-bisphosphate + H2O <=> D-glycero-beta-D-manno-Heptose 1-phosphate + Orthophosphate (R05647, EC 3.1.3.82). Catalysed by D-glycero-D-manno-heptose 1,7-bisphosphate phosphatase: IPI25_05395.
Step 4: D-glycero-beta-D-manno-Heptose 1-phosphate => ADP-D-glycero-beta-D-manno-heptose. ATP + D-glycero-beta-D-manno-Heptose 1-phosphate <=> Diphosphate + ADP-D-glycero-beta-D-manno-heptose (R05644, EC 2.7.7.70). Catalysed by D-glycero-beta-D-manno-heptose 1-phosphate adenylyltransferase: rfaE2 (IPI25_05385).
Step 5: ADP-D-glycero-beta-D-manno-heptose => ADP-L-glycero-beta-D-manno-heptose. Reaction R05176. No gene is listed for this step.

UDP-GalNAc biosynthesis, Fru-6P => UDP-GalNAc (module M01002, partly present)
Step 1: D-Fructose 6-phosphate => D-Glucosamine 6-phosphate. Reaction R00768 (glmS), as in step 1 of module M00995.
Step 2: D-Glucosamine 6-phosphate <=> D-Galactosamine 6-phosphate. Reaction R12220. No gene is listed for this step.
Step 3: D-Galactosamine 6-phosphate => alpha-D-Galactosamine 1-phosphate. Reaction R12221. No gene is listed for this step.
Step 4: alpha-D-Galactosamine 1-phosphate => N-Acetyl-alpha-D-galactosamine 1-phosphate. Acetyl-CoA + alpha-D-Galactosamine 1-phosphate <=> CoA + N-Acetyl-alpha-D-galactosamine 1-phosphate (R12242, EC 2.3.1.276). Catalysed by UDP-N-acetylglucosamine diphosphorylase / glucose-1-phosphate thymidylyltransferase / UDP-N-acetylgalactosamine diphosphorylase / glucosamine-1-phosphate N-acetyltransferase / galactosamine-1-phosphate N-acetyltransferase: IPI25_07910.
Step 5: N-Acetyl-alpha-D-galactosamine 1-phosphate => UDP-N-acetyl-D-galactosamine. UTP + N-Acetyl-alpha-D-galactosamine 1-phosphate <=> Diphosphate + UDP-N-acetyl-D-galactosamine (R10183, EC 2.7.7.83). Catalysed by UDP-N-acetylglucosamine/UDP-N-acetylgalactosamine diphosphorylase: IPI25_12120; UDP-N-acetylglucosamine diphosphorylase / glucose-1-phosphate thymidylyltransferase / UDP-N-acetylgalactosamine diphosphorylase / glucosamine-1-phosphate N-acetyltransferase / galactosamine-1-phosphate N-acetyltransferase: IPI25_07910.

GDP-DDmanHep biosynthesis, sedoheptulose-7P => GDP-DDmanHep (module M01028, partly present)
Step 1: Sedoheptulose 7-phosphate <=> D-glycero-alpha-D-manno-Heptose 7-phosphate (R09769, EC 5.3.1.28). Catalysed by D-sedoheptulose 7-phosphate isomerase: IPI25_05390.
Step 2: D-glycero-alpha-D-manno-Heptose 7-phosphate => D-glycero-alpha-D-manno-Heptose 1,7-bisphosphate. Reaction R09770. No gene is listed for this step.
Step 3: D-glycero-alpha-D-manno-Heptose 1,7-bisphosphate => D-glycero-alpha-D-manno-Heptose 1-phosphate. D-glycero-alpha-D-manno-Heptose 1,7-bisphosphate + H2O <=> D-glycero-alpha-D-manno-Heptose 1-phosphate + Orthophosphate (R09771, EC 3.1.3.83). Catalysed by D-glycero-D-manno-heptose 1,7-bisphosphate phosphatase: IPI25_05395.
Step 4: D-glycero-alpha-D-manno-Heptose 1-phosphate => GDP-D-glycero-alpha-D-manno-heptose. Reaction R09772. No gene is listed for this step.

Further reactions
D-Glucose 1-phosphate => CDP-glucose. CTP + D-Glucose 1-phosphate <=> Diphosphate + CDP-glucose (R00956, EC 2.7.7.33). Catalysed by glucose-1-phosphate cytidylyltransferase: rfbF (IPI25_05950).
CDP-3,6-dideoxy-D-glucose <=> CDP-3,6-dideoxy-D-mannose (R04266, EC 5.1.3.10). Catalysed by CDP-paratose 2-epimerase: IPI25_09915, IPI25_09920.
UDP-N-acetyl-alpha-D-glucosamine => UDP-N-acetyl-2-amino-2-deoxy-D-glucuronate. UDP-N-acetyl-alpha-D-glucosamine + 2 NAD+ + H2O <=> UDP-N-acetyl-2-amino-2-deoxy-D-glucuronate + 2 NADH + 2 H+ (R00421, EC 1.1.1.136). Catalysed by UDP-N-acetyl-D-glucosamine dehydrogenase: IPI25_00145, IPI25_08270.
1,6-Anhydro-N-acetyl-beta-muramate => N-Acetylmuramic acid 6-phosphate. ATP + 1,6-Anhydro-N-acetyl-beta-muramate + H2O <=> ADP + N-Acetylmuramic acid 6-phosphate (R12755, EC 2.7.1.170). Catalysed by anhydro-N-acetylmuramic acid kinase: IPI25_13735.
alpha-D-Glucose => alpha-D-Glucose 6-phosphate. ATP + alpha-D-Glucose <=> ADP + alpha-D-Glucose 6-phosphate (R01786, EC 2.7.1.2). Catalysed by glucokinase: IPI25_11145.
alpha-D-Galactose 1-phosphate => UDP-alpha-D-galactose. UDP-glucose + alpha-D-Galactose 1-phosphate <=> D-Glucose 1-phosphate + UDP-alpha-D-galactose (R00955, EC 2.7.7.12). Catalysed by UDPglucose--hexose-1-phosphate uridylyltransferase: galT (IPI25_02830).
GDP-4-dehydro-6-deoxy-D-mannose => GDP-L-fucose. GDP-L-fucose + NADP+ <=> GDP-4-dehydro-6-deoxy-D-mannose + NADPH + H+ (R05692, EC 1.1.1.271). Catalysed by GDP-L-fucose synthase: IPI25_06070.
UDP-N-acetyl-alpha-D-glucosamine <=> UDP-N-acetyl-D-mannosamine (R00420, EC 5.1.3.14). Catalysed by UDP-N-acetylglucosamine 2-epimerase (non-hydrolysing): wecB (IPI25_07210).
D-Glucose 1-phosphate => ADP-glucose. ATP + D-Glucose 1-phosphate <=> Diphosphate + ADP-glucose (R00948, EC 2.7.7.27). Catalysed by glucose-1-phosphate adenylyltransferase: glgC (IPI25_07280), IPI25_13455.
alpha-D-Glucose 6-phosphate <=> D-Fructose 6-phosphate (R13199, EC 5.3.1.9). Catalysed by glucose-6-phosphate isomerase: pgi (IPI25_11965); transaldolase / glucose-6-phosphate isomerase: IPI25_11980.

Modules complete in this genome
CMP-KDO biosynthesis, ribulose-5P => CMP-KDO (M00063)
dTDP-L-Rha biosynthesis, Glc-1P => dTDP-L-Rha (M00793)
UDP-GlcA/GalA biosynthesis, UDP-Glc => UDP-GlcA => UDP-GalA (M00999)
GDP-Man biosynthesis, Fru-6P => GDP-Man (M01000)
